Cardiolipin Biosynthesis CL(i-12:0/i-13:0/i-13:0/a-17:0) (SMP0051515, PW052423)

Organism: Homo sapiens
Category: Disease

Summary
Cardiolipin (CL) is an important component of the inner mitochondrial membrane where it constitutes about 20% of the total lipid composition. It is essential for the optimal function of numerous enzymes that are involved in mitochondrial energy metabolism. (Wikipedia) Cardiolipin biosynthesis occurs mainly in the mitochondria, but there also exists an alternative synthesis route for CDP-diacylglycerol that takes place in the endoplasmic reticulum. This second route may supplement this pathway. All membrane-localized enzymes are coloured dark green in the image. First, dihydroxyacetone phosphate (or glycerone phosphate) from glycolysis is used by the cytosolic enzyme glycerol-3-phosphate dehydrogenase [NAD(+)] to synthesize sn-glycerol 3-phosphate. Second, the mitochondrial outer membrane enzyme glycerol-3-phosphate acyltransferase esterifies an acyl-group to the sn-1 position of sn-glycerol 3-phosphate to form 1-acyl-sn-glycerol 3-phosphate (lysophosphatidic acid or LPA). Third, the enzyme 1-acyl-sn-glycerol-3-phosphate acyltransferase converts LPA into phosphatidic acid (PA or 1,2-diacyl-sn-glycerol 3-phosphate) by esterifying an acyl-group to the sn-2 position of the glycerol backbone. PA is then transferred to the inner mitochondrial membrane to continue cardiolipin synthesis. Fourth, magnesium-dependent phosphatidate cytidylyltransferase catalyzes the conversion of PA into CDP-diacylglycerol. Fifth, CDP-diacylglycerol--glycerol-3-phosphate 3-phosphatidyltransferase synthesizes phosphatidylglycerophosphate (PGP). Sixth, phosphatidylglycerophosphatase and protein-tyrosine phosphatase dephosphorylates PGP to form phosphatidylglycerol (PG). Last, cardiolipin synthase catalyzes the synthesis of cardiolipin by transferring a phosphatidyl group from a second CDP-diacylglycerol to PG. It requires a divalent metal cation cofactor. Newly synthesized cardiolipins undergo remodeling, a process carried out by the enzyme tafazzin. A mutated tafazzin gene disrupts this post-synthetic remodeling and causes Barth syndrome (BTHS), an X-linked human disease (PMID: 16973164). BTHS patients seem to lack acyl specificity and consequently, many potential cardiolipin species can exist (PMID: 16226238).

Steps
1. NADH + Dihydroxyacetone phosphate + Hydrogen Ion => NAD + Glycerol 3-phosphate; catalysed by Glycerol-3-phosphate dehydrogenase [NAD(+)], cytoplasmic (GPD1)
2. Isododecanoyl-CoA + Glycerol 3-phosphate => Coenzyme A + LPA(i-12:0/0:0); catalysed by Glycerol-3-phosphate acyltransferase 1, mitochondrial (GPAM)
3. LPA(i-12:0/0:0) + Isotridecanoyl-CoA => PA(i-12:0/i-13:0) + Coenzyme A; catalysed by 1-acyl-sn-glycerol-3-phosphate acyltransferase epsilon (AGPAT5)
4. PA(i-12:0/i-13:0) + Cytidine triphosphate => Pyrophosphate + CDP-DG(i-12:0/i-13:0); catalysed by Phosphatidate cytidylyltransferase 2 (CDS2); EC 2.7.7.41
5. CDP-DG(i-12:0/i-13:0) + Glycerol 3-phosphate => Cytidine monophosphate + PGP(i-12:0/i-13:0); catalysed by CDP-diacylglycerol--glycerol-3-phosphate 3-phosphatidyltransferase, mitochondrial (PGS1); EC 2.7.8.5
6. Water + PGP(i-12:0/i-13:0) => PG(i-12:0/i-13:0) + Phosphate; catalysed by Phosphatidylglycerophosphatase and protein-tyrosine phosphatase 1 (PTPMT1)
7. PG(i-12:0/i-13:0) + CDP-DG(i-13:0/a-17:0) => Cytidine monophosphate + CL(i-12:0/i-13:0/i-13:0/a-17:0); catalysed by Cardiolipin synthase (CRLS1)

Linked pathways
Glycolysis via Dihydroxyacetone phosphate

Proteins
Phosphatidate cytidylyltransferase 2 (CDS2, O95674); Cardiolipin synthase (CRLS1, Q9UJA2); CDP-diacylglycerol--glycerol-3-phosphate 3-phosphatidyltransferase, mitochondrial (PGS1, Q32NB8); Glycerol-3-phosphate acyltransferase 1, mitochondrial (GPAM, Q9HCL2); Glycerol-3-phosphate dehydrogenase [NAD(+)], cytoplasmic (GPD1, P21695); Phosphatidylglycerophosphatase and protein-tyrosine phosphatase 1 (PTPMT1, Q8WUK0); 1-acyl-sn-glycerol-3-phosphate acyltransferase epsilon (AGPAT5, Q9NUQ2)

Metabolites
CDP-DG(i-12:0/i-13:0); CDP-DG(i-13:0/a-17:0); CL(i-12:0/i-13:0/i-13:0/a-17:0); Coenzyme A; Cytidine monophosphate; Cytidine triphosphate; Dihydroxyacetone phosphate; Glycerol 3-phosphate; Hydrogen Ion; Isododecanoyl-CoA; Isotridecanoyl-CoA; LPA(i-12:0/0:0); NAD; NADH; PA(i-12:0/i-13:0); PG(i-12:0/i-13:0); PGP(i-12:0/i-13:0); Phosphate; Pyrophosphate; Water

References
PMID 16678169, PMID 21173190, PMID 22409430, PMID 18238778, PMID 16460752, PMID 24549054, PMID 7772607, PMID 14702039, PMID 17974005